Protein export - Mucilaginibacter sp. KACC 22773
KEGG pathway muk03060
Organism: Mucilaginibacter sp. KACC 22773 (Prokaryotes > Bacteria > Bacteroidota > Mucilaginibacter)
Genes are placed on KEGG's reference pathway by orthology. The organism may not use every step.
Only part of this genome's gene assignments is listed here.
Class: Genetic Information Processing > Folding, sorting and degradation

## Genes
ffs (PQ469_13255): signal recognition particle 4.5S RNA [K01983]
ftsY (PQ469_25560): fused signal recognition particle receptor [K03110]
